Gut microbiome atlas model msp_0075, a genome-scale metabolic model of Lachnospiraceae bacterium GAM79 / [Clostridium] sp. CAG:91 & sp. 2789STDY5834873 (metagenomic species pangenome msp_0075): subsystems with one or two reactions
The model file names no subsystems; reactions are grouped by the subsystem or pathway that their identifiers have in BiGG, VMH, KEGG or MetaCyc, so a group may be only a fragment of its pathway.

(aminomethyl)phosphonate degradation
- H2O + PPi → 2 Phosphate + 2 H+ in the cytosol. Pyrophosphate phosphohydrolase (EC 3.6.1.1), no gene assigned.

nylon-6 oligomer degradation
- H2O + N-(6-Aminohexanoyl)-6-aminohexanoate ⇌ 2 Epsilcapramine in the cytosol. N-(6-Aminohexanoyl)-6-aminohexanoate amidohydrolase (EC 3.5.1.46), no gene assigned.

pyruvate fermentation to acetate and lactate I
- NAD + CoA + Pyruvate → NADH + CO2 + Acetyl-CoA in the cytosol. pyruvate:NAD+ 2-oxidoreductase (CoA-acetylating) (EC 1.2.4.1, 1.8.1.4, 2.3.1.12, 1.2.1.51), no gene assigned.

superoxide radicals degradation
- 2 O2- → O2 + H2O2 in the cytosol. Superoxide:superoxide oxidoreductase (EC 1.15.1.1), no gene assigned.

glucose and glucose-1-phosphate degradation
- H2O + Glucose-1-phosphate → Phosphate + D-Glucose + H+ in the cytosol. D-Glucose-1-phosphate phosphohydrolase (EC 3.1.3.10), no gene assigned.

Synthesis and degradation of ketone bodies
- Succinyl-CoA + Acetoacetate ⇌ Succinate + Acetoacetyl-CoA in the cytosol. Succinyl-CoA:3-oxo-acid CoA-transferase (EC 2.8.3.5), no gene assigned.
- H2O + Acetyl-CoA + Acetoacetyl-CoA → CoA + H+ + HMG-CoA in the cytosol. (S)-3-Hydroxy-3-methylglutaryl-CoA acetoacetyl-CoA-lyase (EC 2.3.3.10, 4.1.3.5), no gene assigned.

superpathway of chorismate metabolism
- H2O + GTP → Formate + H+ + 7,8-Dihydroneopterin 3'-triphosphate in the cytosol. GTP 7,8-8,9-dihydrolase (EC 3.5.4.16), no gene assigned.

S-methyl-5-thio-alpha-D-ribose 1-phosphate degradation II
- MTTL + O-Acetyl-L-homoserine → Acetate + L-Methionine + H+ in the cytosol. O-Acetyl-L-homoserine acetate-lyase (adding methanethiol) (EC 2.5.1.49, 4.2.99.10), no gene assigned.

beta-alanine biosynthesis II
- ATP + CoA + H+ + Propionate → PPi + AMP + Propionyl-CoA in the cytosol. Propanoate:CoA ligase (AMP-forming) (EC 6.2.1.17, 6.2.1.1), no gene assigned.

glycerol degradation V
- Phosphoenolpyruvate + Glycerone → Pyruvate + Glycerone-phosphate in the cytosol. Phosphoenolpyruvate:glycerone phosphotransferase (EC 2.7.1.121), no gene assigned.

choline-O-sulfate degradation
- H2O + Choline sulfate → Sulfate + H+ + Choline in the cytosol. Choline sulfate sulfohydrolase (EC 3.1.6.6), no gene assigned.

Carbon fixation in photosynthetic organisms
- D-fructose-6-phosphate + Glyceraldehyde3-phosphate ⇌ D-Xylulose5-phosphate + D-Erythrose4-phosphate in the cytosol. D-Fructose 6-phosphate:D-glyceraldehyde-3-phosphate glycolaldehyde (EC 2.2.1.1), no gene assigned.
- Sedoheptulose 1,7-bisphosphate ⇌ Glycerone-phosphate + D-Erythrose4-phosphate in the cytosol. Sedoheptulose 1,7-bisphosphate D-glyceraldehyde-3-phosphate-lyase (EC 4.1.2.13), no gene assigned.

Fatty acid elongation
- CoA + 3-Oxohexanoyl-CoA → Acetyl-CoA + Butyryl-CoA in the cytosol. Acetyl-CoA:acetyl-CoA C-acetyltransferase (EC 2.3.1.9, 2.3.1.16), no gene assigned.
- H2O + Palmitoyl-CoA → CoA + H+ + Palmitate in the cytosol. Palmitoyl-CoA hydrolase (EC 3.1.2.2, 3.1.2.22), no gene assigned.

Inositol phosphate metabolism
- H2O + Inositol 1-phosphate → Phosphate + H+ + L-Inositol in the cytosol. myo-Inositol 1-phosphate phosphahydrolase (EC 3.1.3.25), no gene assigned.
- H2O + Inositol 4-phosphate → Phosphate + H+ + L-Inositol in the cytosol. myo-Inositol 4-phosphate phosphahydrolase (EC 3.1.3.25), no gene assigned.

Toluene degradation
- H2O + NAD + p-Hydroxybenzaldehyde → NADH + 2 H+ + 4-Hydroxybenzoate in the cytosol. 4-hydroxybenzaldehyde:NAD+ oxidoreductase (EC 1.2.1.28, 1.2.1.64, 1.2.1.67), no gene assigned.

Biosynthesis of siderophore group nonribosomal peptides
- NAD + 2,3-Dihydroxy-2,3-dihydrobenzoate → NADH + H+ + 2,3-Dihydroxybenzoate in the cytosol. 2,3-dihydro-2,3-dihydroxybenzoate:NAD+ oxidoreductase (EC 1.3.1.28), no gene assigned.

superpathway of (Kdo)2-lipid A biosynthesis
- D-Arabinose5-phosphate ⇌ D-Ribulose5-phosphate in the cytosol. D-Arabinose-5-phosphate ketol-isomerase (EC 5.3.1.13), no gene assigned.

succinoglycan biosynthesis
- UDP-galactose + Undecaprenylphosphate ⇌ UMP + alpha-D-Galactosyl-diphosphoundecaprenol in the cytosol. UDP galactose:undecaprenyl-phosphate galactose phosphotransferase (EC 2.7.8.6), no gene assigned.

D-arabinose degradation II
- D-Arabinose ⇌ D-Ribulose in the cytosol. D-Arabinose ketol-isomerase (EC 5.3.1.3), no gene assigned.

L-idonate degradation
- NADH + H+ + 5-Dehydrogluconate → NAD + GLCN in the cytosol. D-Gluconate:NAD+ 5-oxidoreductase (EC 1.1.1.69), no gene assigned.
- NADPH + H+ + 5-Dehydrogluconate → NADP + GLCN in the cytosol. D-Gluconate:NADP+ 5-oxidoreductase (EC 1.1.1.69), no gene assigned.

sedoheptulose bisphosphate bypass
- ATP + Sedoheptulose7-phosphate → ADP + Sedoheptulose 1,7-bisphosphate in the cytosol. ATP:Sedoheptulose 7-phosphate 1-phosphotransferase (EC 2.7.1.11), no gene assigned.

Retinol metabolism
- NADH + H+ + Retinal → NAD + Retinol in the cytosol. Retinol:NAD+ oxidoreductase (EC 1.1.1.105, 1.1.1.1), no gene assigned.

L-lysine biosynthesis I
- Pyruvate + L-Aspartate4-semialdehyde → 2 H2O + H+ + Dihydrodipicolinate in the cytosol. L-Aspartate-4-semialdehyde hydro-lyase (adding pyruvate and (EC 4.2.1.52), no gene assigned.

Cyanoamino acid metabolism
- H2O + (R)-Amygdalin → D-Glucose + (R)-Prunasin in the cytosol. amygdalin beta-glucosidase (EC 3.2.1.117), no gene assigned.
- H2O + (R)-Prunasin → D-Glucose + Mandelonitrile in the cytosol. (R)-Prunasin beta-D-glucohydrolase (EC 3.2.1.118), no gene assigned.

Tyrosine metabolism
- ATP + CoA + H+ + 4-Hydroxyphenylacetate → PPi + AMP + 4-Hydroxyphenylacetyl-CoA in the cytosol. 4-Hydroxyphenylacetate:CoA ligase (AMP-forming) (EC 6.2.1.30, 6.2.1.-), no gene assigned.
- NADH + H+ + 3,4-Dihydroxymandelaldehyde → NAD + 3,4-Dihydroxyphenylethyleneglycol in the cytosol. 3,4-Dihydroxyphenylethyleneglycol:NAD+ oxidoreductase (EC 1.1.1.1), no gene assigned.

Polyketide sugar unit biosynthesis
- 2-Oxoglutarate + dTDP-4-amino-4,6-dideoxy-D-glucose → L-Glutamate + dTDP-4-oxo-6-deoxy-D-glucose in the cytosol. dTDP-4-amino-4,6-dideoxy-D-glucose:2-oxoglutarate aminotransferase (EC 2.6.1.33), no gene assigned.
- 2-Oxoglutarate + dTDP-3-amino-3,4,6-trideoxy-D-glucose → L-Glutamate + dTDP-3-oxo-4,6-dideoxy-D-glucose in the cytosol. rxn04288 (EC 2.6.1.-), no gene assigned.

Tropane, piperidine and pyridine alkaloid biosynthesis
- NADPH + H+ + Tropinone → NADP + Tropine in the cytosol. pseudotropine:NADP+ 3-oxidoreductase (EC 1.1.1.206, 1.1.1.236), no gene assigned.

Aminobenzoate degradation
- H2O + 4-Nitrophenyl phosphate → Phosphate + H+ + PNP in the cytosol. 4-Nitrophenyl phosphate phosphohydrolase (EC 3.1.3.1, 3.1.3.2, 3.1.3.41), no gene assigned.
- H2O + Benzamide → NH3 + Benzoate in the cytosol. Acylamide aminohydrolase (EC 3.5.1.4), no gene assigned.

methylglyoxal degradation VI
- NADH + H+ + D-Lactaldehyde → NAD + (R)-1,2-Propanediol in the cytosol. (R)-Propane-1,2-diol:NAD+ oxidoreductase (EC 1.1.1.77), no gene assigned.

superpathway of seleno-compound metabolism
- O-Acetyl-L-serine + Selenide ⇌ Acetate + H+ + Selenocysteine in the cytosol. O3-Acetyl-L-serine acetate-lyase (adding hydrogen sulfide) (EC 2.5.1.47), no gene assigned.

Caprolactam degradation
- H2O + 2-Oxepanone → H+ + 6-Hydroxyhexanoate in the cytosol. epsilon-Caprolactone lactonohydrolase (EC 3.1.1.17), no gene assigned.
- NADPH + H+ + 6-Oxohexanoate → NADP + 6-Hydroxyhexanoate in the cytosol. 6-Hydroxyhexanoate:NADP+ oxidoreductase (EC 1.1.1.2), no gene assigned.

enterobacterial common antigen biosynthesis
- 2-Oxoglutarate + dTDP-4-amino-4,6-dideoxy-D-galactose → L-Glutamate + dTDP-4-oxo-6-deoxy-D-glucose in the cytosol. dTDP-4-amino-4,6-dideoxy-D-galactose:2-oxoglutarate aminotransferase (EC 2.6.1.59, 2.6.1.33), no gene assigned.

lactose degradation II
- H2O + 3-Ketolactose → beta-D-Glucose + 3-Keto-beta-D-galactose in the cytosol. 3-Ketolactose galactohydrolase (EC 3.2.1.23), no gene assigned.

Phenylpropanoid biosynthesis
- H2O + beta-D-Glucosyl-2-coumarinate → D-Glucose + 2-Coumarinate in the cytosol. beta-D-Glucosyl-2-coumarinate glucohydrolase (EC 3.2.1.21), no gene assigned.
- S-Adenosyl-L-methionine + 5-Hydroxyferuloyl-CoA ⇌ S-Adenosyl-homocysteine + H+ + Sinapoyl-CoA in the cytosol. S-adenosyl-L-methionine:caffeoyl-CoA 3-O-methyltransferase (EC 2.1.1.104), no gene assigned.

Chlorocyclohexane and chlorobenzene degradation
- H2O + Chloroacetic acid ⇌ H+ + Cl- + Glycolate in the cytosol. Chloroacetic acid halidohydrolase (EC 3.8.1.2, 3.8.1.3), no gene assigned.

Styrene degradation
- H2O + Acrylamide → NH3 + Acrylate in the cytosol. AMID5 (EC 3.5.1.4), no gene assigned.

poly(ribitol phosphate) wall teichoic acid biosynthesis I (B. subtilis)
- UDP-N-acetyl-D-mannosamine + Undecaprenyl diphospho N-acetyl-glucosamine ⇌ UDP + N-Acetyl-beta-D-mannosaminyl-1,4-N-acetyl-D- glucosaminyldiphosphoundecaprenol in the cytosol. UDP-N-acetyl-D-mannosamine:N-acetyl-beta-D- (EC 2.4.1.187), no gene assigned.

acetyl-CoA fermentation to butanoate II
- NADPH + H+ + Acetoacetyl-CoA → NADP + 3-Hydroxybutanoyl-CoA in the cytosol. (S)-3-Hydroxybutanoyl-CoA:NADP+ oxidoreductase (EC 1.1.1.157), no gene assigned.

Butirosin and neomycin biosynthesis
- NADH + FMN + H+ → NAD + FMNH2 in the cytosol. FMNH2:NAD+ oxidoreductase (EC 1.5.1.29), no gene assigned.
- NADPH + FMN + H+ → NADP + FMNH2 in the cytosol. FMNH2:NADP+ oxidoreductase (EC 1.5.1.29), no gene assigned.

Limonene and pinene degradation
- H2O + NAD + Perillaldehyde → NADH + 2 H+ + Perillic acid in the cytosol. Aldehyde:NAD+ oxidoreductase (EC 1.2.1.3), no gene assigned.
- H2O + (4S,7R)-4-Isopropenyl-7-methyl-2-oxo-oxepanone → (3S)-6-Hydroxy-3-isopropenyl-heptanoate in the cytosol. 4-isopropenyl-7-methyloxepan-2-one lactonohydrolase (EC 3.1.1.83), no gene assigned.

Biosynthesis of ansamycins
- ribose-5-phosphate + Aminofructose 6-phosphate → Sedoheptulose7-phosphate + Iminoerythrose 4-phosphate in the cytosol. sedoheptulose-7-phosphate:D-glyceraldehyde-3-phosphate (EC 2.2.1.1), no gene assigned.

Naphthalene degradation
- NADH + H+ + 1-Naphthaldehyde → NAD + 1-Naphthalenemethanol in the cytosol. alcohol:NAD+ oxidoreductase (EC 1.1.1.1), no gene assigned.
- NADH + H+ + 2-Naphthaldehyde → NAD + (2-Naphthyl)methanol in the cytosol. alcohol:NAD+ oxidoreductase (EC 1.1.1.1), no gene assigned.

Metabolism of xenobiotics by cytochrome P450
- NADP + 1,2-Dihydronaphthalene-1,2-diol → NADPH + H+ + 1,2-Naphthalenediol in the cytosol. 1,2-Dihydronaphthalene-1,2-diol dehydrogenase (EC 1.3.1.20), no gene assigned.
- NADH + H+ + Chloral hydrate → H2O + NAD + Trichloroethanol in the cytosol. Trichloroethanol:NAD+ oxidoreductase (EC 1.1.1.1), no gene assigned.

Arachidonic acid metabolism
- 2 GSH + 5(S)-HPETE → H2O + Oxidized glutathione + 5-HETE in the cytosol. Glutathione: 5-HPETE oxidoreductase (EC 1.11.1.9), no gene assigned.
- 2 GSH + 15(S)-HPETE → H2O + Oxidized glutathione + 15(S)-HETE in the cytosol. Glutathione: 15-HPETE oxidoreductase (EC 1.11.1.9), no gene assigned.

colanic acid building blocks biosynthesis
- GDP-4-dehydro-D-rhamnose ⇌ GDP-4-keto-6-L-deoxygalactose in the cytosol. rxn04865 (EC 1.1.1.271), no gene assigned.

formaldehyde oxidation II (glutathione-dependent)
- NADP + S-(Hydroxymethyl)glutathione → NADPH + H+ + S-Formylglutathione in the cytosol. S-(hydroxymethyl)glutathione:NADP+ oxidoreductase (EC 1.1.1.284), no gene assigned.

long-chain fatty acid activation
- ATP + CoA + H+ + Myristic acid → PPi + AMP + Myristoyl-CoA in the cytosol. fatty-acid--CoA ligase (tetradecanoate) (EC 6.2.1.3), no gene assigned.

N-Glycan biosynthesis
- GDP-mannose + Dolichyl phosphate ⇌ GDP + Dolichyl phosphate D-mannose in the cytosol. GDPmannose:dolichyl-phosphate O-beta-D-mannosyltransferase (EC 2.4.1.83), no gene assigned.

S-adenosyl-L-methionine cycle I
- S-Ribosylhomocysteine → Homocysteine + 4-5-dihydroxy-2-3-pentanedione in the cytosol. S-(5-deoxy-D-ribos-5-yl)-L-homocysteine homocysteine-lyase (EC 4.4.1.21), no gene assigned.

Ether lipid metabolism
- Acyl-CoA + 1-Alkyl-sn-glycero-3-phosphate → CoA + 2-Acyl-1-alkyl-sn-glycero-3-phosphate in the cytosol. Acetyl-CoA:1-alkyl-sn-glycero-3-phosphate 2-O-acetyltransferase (EC 2.3.1.51), no gene assigned.

Glycosphingolipid biosynthesis - ganglio series
- H2O + GM1 → Galactose + GM2 in the cytosol. D-Galactosyl-N-acetyl-D-galactosaminyl-(N-acetylneuraminyl)-D- (EC 3.2.1.23), no gene assigned.
- H2O + GM2 → N-Acetyl-D-chondrosamine + GM3 in the cytosol. N-Acetyl-D-galactosaminyl-(N-acetylneuraminyl)-D-galactosyl-D- (EC 3.2.1.52), no gene assigned.

UREA CYCLE
- 2 ATP + NH3 + H2CO3 → 2 ADP + Phosphate + H+ + Carbamoylphosphate in the cytosol. rxn07456 (EC 6.3.5.5), no gene assigned.

vancomycin resistance I
- H2O + Ala-Ala ⇌ 2 D-Alanine in the cytosol. D-Ala-D-Ala dipeptidase (EC 3.4.13.22, 3.4.17.14), no gene assigned.

Lipoic acid metabolism
- Octanoyl-ACP + Apoprotein → H+ + ACP + Protein N6-(octanoyl)lysine in the cytosol. octanoyl-[acp]:protein N6-octanoyltransferase (EC 2.3.1.181), no gene assigned.

heptadecane biosynthesis
- ATP + H+ + ocdca + ACP ⇌ PPi + AMP + Octadecanoyl-ACP in the cytosol. acyl-[acyl-carrier-protein] synthetase  (n-C18:0) (EC 6.2.1.20), no gene assigned.

9-decynoate biosynthesis
- ATP + H+ + Decanoate + ACP ⇌ PPi + AMP + Decanoyl-ACP in the cytosol. acyl-[acyl-carrier-protein] synthetase  (n-C10:0) (EC 6.2.1.20), no gene assigned.

superpathway of cytosolic glycolysis (plants), pyruvate dehydrogenase and TCA cycle
- NAD + CoA + 2-Oxoglutarate → NADH + CO2 + Succinyl-CoA in the cytosol. 2-Oxogluterate dehydrogenase (EC 1.2.4.2, 1.8.1.4, 2.3.1.61), no gene assigned.

superpathway of fatty acid biosynthesis II (plant)
- NADH + H+ + (2E)-Hexadecenoyl-[acp] → NAD + Palmitoyl-ACP in the cytosol. enoyl-[acyl-carrier-protein] reductase (NADH) (n-C16:0) (EC 1.3.1.9), no gene assigned.

superpathway of branched chain amino acid biosynthesis
- NADPH + H+ + 2-Aceto-2-hydroxybutanoate → NADP + 2,3-Dihydroxy-3-methylvalerate in the cytosol. ketol-acid reductoisomerase (2-Acetolactate) (EC 1.1.1.86), no gene assigned.

spermine and spermidine degradation I
- Acetyl-CoA + Spermidine → CoA + H+ + N1-Acetylspermidine in the cytosol. Spermidine acetyltransferase (EC 2.3.1.57), no gene assigned.

superpathway of phospholipid biosynthesis I (bacteria)
- Glycerol-3-phosphate + strcoa → CoA + 1-octadecanoyl-sn-glycerol 3-phosphate in the cytosol. stearoyl-glycerol-3-phosphate O-acyltransferase (EC 2.3.1.15), no gene assigned.

Flavone and flavonol biosynthesis
- H2O + Luteolin 7-O-[beta-D-glucuronosyl-(1->2)-beta-D-glucuronide]-4'-O-beta-D- glucuronide → Glucuronate + Luteolin 7-O-beta-D-diglucuronide in the cytosol. beta-D-glucuronoside glucuronosohydrolase (EC 3.2.1.31), no gene assigned.

sulfide oxidation III (persulfide dioxygenase)
- H2O + O2 + S-Sulfanylglutathione → GSH + Sulfite in the cytosol. S-sulfanylglutathione:oxygen oxidoreductase (EC 1.13.11.18), no gene assigned.

ketogluconate metabolism
- NADP + L-Sorbosonate ⇌ NADPH + H+ + 2,5-diketo-D-gluconate in the cytosol. 2-dehydro-L-idonate:NADP+ 5-oxidoreductase (EC 1.1.1.274), no gene assigned.

ATP biosynthesis
- ADP [cytosol] + Phosphate [cytosol] + 4 H+ [extracellularC] → H2O [cytosol] + ATP [cytosol] + 3 H+ [cytosol]. ATP synthase (four protons for one ATP) (periplasm) (EC 3.6.3.14, 7.1.2.2), no gene assigned.

L-leucine degradation I
- ADP + Phosphate + Isovaleryl-CoA → ATP + CoA + Isovaleric acid in the cytosol. 4-Methyl-2-oxopentanoate:NAD+ oxidoreductase (EC 1.2.1.25), no gene assigned.